One subsystem of KBase model GCF_000511355.1, a genome-scale metabolic model of Leisingera methylohalidivorans DSM 14336: 6 reactions and 5 genes.
The model file names no subsystems; reactions are grouped by the subsystem or pathway that their identifiers have in BiGG, VMH, KEGG or MetaCyc, so a group may be only a fragment of its pathway.

- H2O + NAD + 5-Carboxymethyl-2-hydroxymuconic semialdehyde → NADH + 2 H+ + 5-Carboxymethyl-2-hydroxymuconate in the cytosol. 5-carboxymethyl-2-hydroxymuconic-semialdehyde:NAD+ oxidoreductase (EC 1.1.1.312, 1.2.1.45, 1.2.1.60), encoded by METH_RS17710.
- 5-Carboxymethyl-2-hydroxymuconate ⇌ 5-Carboxy-2-oxohept-3-enedioate in the cytosol. 5-Carboxymethyl-2-hydroxymuconate delta2,delta4-2-oxo,delta3-isomerase (EC 5.3.3.10), encoded by METH_RS17705.
- H+ + 5-Carboxy-2-oxohept-3-enedioate → CO2 + 2-Hydroxyhepta-2,4-dienedioate in the cytosol. 5-Oxopent-3-ene-1,2,5-tricarboxylate carboxy-lyase (EC 4.1.1.68), encoded by METH_RS17725.
- 2-Hydroxyhepta-2,4-dienedioate → 2-Oxohept-3-enedioate in the cytosol. rxn02885 (EC 5.3.2.M1, 5.3.3.-), encoded by METH_RS17725.
- H+ + L-Tyrosine → CO2 + Tyramine in the cytosol. L-tyrosine carboxy-lyase (tyramine-forming) (EC 4.1.1.25, 4.1.1.28), encoded by METH_RS17720.
- 2,4-Dihydroxyhept-2-enedioate → H2O + 2-Oxohept-3-enedioate in the cytosol. rxn02883 (EC 4.2.1.-), encoded by METH_RS17730.

Subsystem: Tyrosine metabolism